One subsystem of Gut microbiome atlas model msp_0047, a genome-scale metabolic model of [Eubacterium] sp. CAG:115 (metagenomic species pangenome msp_0047): 3 reactions.
The model file names no subsystems; reactions are grouped by the subsystem or pathway that their identifiers have in BiGG, VMH, KEGG or MetaCyc, so a group may be only a fragment of its pathway.

- HMG-CoA <-> Acetyl-CoA + Acetoacetate in the cytosol. (S)-3-Hydroxy-3-methylglutaryl-CoA acetoacetate-lyase (EC 4.1.3.4), no gene assigned.
- Succinyl-CoA + Acetoacetate <-> Succinate + Acetoacetyl-CoA in the cytosol. Succinyl-CoA:3-oxo-acid CoA-transferase (EC 2.8.3.5), no gene assigned.
- NAD + (R)-3-Hydroxybutanoate <-> NADH + H+ + Acetoacetate in the cytosol. (R)-3-Hydroxybutanoate:NAD+ oxidoreductase (EC 1.1.1.30), no gene assigned.

Subsystem: Synthesis and degradation of ketone bodies